Glycerophospholipid metabolism in Helicobacter pylori NQ4216
Subsystem of AGORA2 Helicobacter pylori NQ4216, a genome-scale metabolic model of Helicobacter pylori NQ4216, version 2.01. It holds 149 reactions and 34 genes.
Reactions are grouped by the subsystem they have in other AGORA2 strains.

1. S-adenosylhomocysteine nucleosidase, EC 3.2.2.9
   S-Adenosyl-L-homocysteine + H2O -> Adenine + S-Ribosyl-L-homocysteine  (cytoplasm)

2. 14-methyl-hexa-decanoyl-ACP[acyl-carrier-protein] transferase, EC 2.3.1.180
   14-methyl-hexa-decanoyl-ACP + CoA <-> acyl carrier protein + fa12coa,Anteiso-C17:0 CoA Anteisoheptadecanoyl-CoA  (cytoplasm)
   Genes: AYS48_RS01370 or WP_001198973.1

3. 2-methylbutanoyl-CoA[acyl-carrier-protein] transferase, EC 2.3.1.180
   2-methylbutanoyl-CoA(4-) + acyl carrier protein <-> 2-methylbutanoyl-ACP,2-methylbutyryl-ACP + CoA  (cytoplasm)
   Genes: AYS48_RS01370 or WP_001198973.1

4. 12-methyl-tetra-decanoyl-ACP[acyl-carrier-protein] transferase, EC 2.3.1.180
   12-methyl-tetra-decanoyl-ACP + CoA <-> acyl carrier protein + fa4coa,Anteiso-C15:0 CoA Anteisopentadecanoyl-CoA  (cytoplasm)
   Genes: WP_001198973.1 or AYS48_RS01370

5. 2-methylpropionyl-CoA[acyl-carrier-protein] transferase, EC 2.3.1.180
   acyl carrier protein + isobutyryl-CoA(4-) <-> 2-methylpropionyl-ACP,isobutyryl-ACP + CoA  (cytoplasm)
   Genes: AYS48_RS01370 or WP_001198973.1

6. 14-methyl-pentadecanoyl-ACP[acyl-carrier-protein] transferase, EC 2.3.1.180
   14-methyl-pentadecanoyl-ACP + CoA <-> acyl carrier protein + fa6coa,Iso-C16:0 CoA Isohexadecanoyl-CoA  (cytoplasm)
   Genes: WP_001198973.1 or AYS48_RS01370

7. 15-methyl-hexa-decanoyl-ACP[acyl-carrier-protein] transferase, EC 2.3.1.180
   15-methyl-hexa-decanoyl-ACP + CoA <-> acyl carrier protein + fa11coa, Iso-C17:0 CoA Isoheptadecanoyl-CoA  (cytoplasm)
   Genes: AYS48_RS01370 or WP_001198973.1

8. 13-methyl-tetra-decanoyl-ACP[acyl-carrier-protein] transferase, EC 2.3.1.180
   13-methyl-tetra-decanoyl-ACP + CoA <-> acyl carrier protein + fa3coa,Iso-C15:0 CoA Isopentadecanoyl-CoA  (cytoplasm)
   Genes: WP_001198973.1 or AYS48_RS01370

9. 12-methyl-tridecanoyl-ACP[acyl-carrier-protein] transferase, EC 2.3.1.180
   12-methyl-tridecanoyl-ACP + CoA <-> acyl carrier protein + fa1coa,Iso-C14:0 CoA Isotetradecanoyl-CoA  (cytoplasm)
   Genes: AYS48_RS01370 or WP_001198973.1

10. 3-methylbutanoyl-CoA[acyl-carrier-protein] transferase, EC 2.3.1.180
   acyl carrier protein + Isovaleryl-CoA <-> 3-methylbutanoyl-ACP,isovaleryl-ACP + CoA  (cytoplasm)
   Genes: WP_001198973.1 or AYS48_RS01370

11. Malonyl CoAacyl carrier protein S malonyltransferase
   acyl carrier protein + Malonyl-CoA -> CoA + Malonyl-[acyl-carrier protein]  (cytoplasm)
   Genes: WP_001198973.1 or AYS48_RS01370

12. hexadecanoyl-ACP[acyl-carrier-protein] transferase, EC 2.3.1.180
   CoA + Palmitoyl-ACP (n-C16:0ACP) <-> acyl carrier protein + Palmitoyl-CoA (n-C16:0CoA)  (cytoplasm)
   Genes: WP_001198973.1 or AYS48_RS01370

13. stearyl-ACP[acyl-carrier-protein] transferase, EC 2.3.1.180
   CoA + Octadecanoyl-ACP (n-C18:0ACP) <-> acyl carrier protein + Stearoyl-CoA (n-C18:0CoA)  (cytoplasm)
   Genes: WP_001198973.1 or AYS48_RS01370

14. tetradecanoyl-ACP[acyl-carrier-protein] transferase, EC 2.3.1.180
   CoA + Myristoyl-ACP (n-C14:0ACP) <-> acyl carrier protein + Tetradecanoyl-CoA (n-C14:0CoA)  (cytoplasm)
   Genes: WP_001198973.1 or AYS48_RS01370

15. myristoyl-1-acylglycerol-3-phosphate O-acyltransferase, EC 2.3.1.51
   1-tetradecanoyl-sn-glycerol 3-phosphate + Tetradecanoyl-CoA (n-C14:0CoA) -> CoA + 1,2-ditetradecanoyl-sn-glycerol 3-phosphate  (cytoplasm)
   Genes: AYS48_RS07620 or WP_000841255.1

16. CDP-diacylglycerol synthetase (n-C14:0), EC 2.7.7.41
   CTP + H+ + 1,2-ditetradecanoyl-sn-glycerol 3-phosphate -> CDP-1,2-ditetradecanoylglycerol + Diphosphate  (cytoplasm)
   Genes: AYS48_RS01995 or WP_000656888.1

17. CDP-Diacylglycerol pyrophostatase (n-C14:0), EC 3.6.1.26
   CDP-1,2-ditetradecanoylglycerol + H2O -> CMP + 2 H+ + 1,2-ditetradecanoyl-sn-glycerol 3-phosphate  (cytoplasm)
   Genes: AYS48_RS05815

18. Phosphatidylglycerol synthase (n-C14:0), EC 2.7.8.5
   CDP-1,2-ditetradecanoylglycerol + Glycerol 3-phosphate -> CMP + H+ + Phosphatidylglycerophosphate (ditetradecanoyl, n-C14:0)  (cytoplasm)
   Genes: AYS48_RS03065 or WP_000866197.1

19. phosphatidylglycerol phosphate phosphatase (n-C14:0), EC 3.1.3.27
   H2O + Phosphatidylglycerophosphate (ditetradecanoyl, n-C14:0) -> Phosphatidylglycerol (ditetradecanoyl, n-C14:0) + phosphate  (cytoplasm)
   Genes: WP_000357306.1 or AYS48_RS05160

20. myristoyl-cardiolipin synthase, EC 2.7.8.-
   2 Phosphatidylglycerol (ditetradecanoyl, n-C14:0) <-> cardiolipin (tetratetradecanoyl, n-C14:0) + Glycerol  (cytoplasm)
   Genes: AYS48_RS01870

21. palmitoyl-cardiolipin synthase, EC 2.7.8.-
   2 Phosphatidylglycerol (dihexadecanoyl, n-C16:0) <-> cardiolipin (tetrahexadecanoyl, n-C16:0) + Glycerol  (cytoplasm)
   Genes: AYS48_RS01870

22. stearoyl-cardiolipin synthase, EC 2.7.8.-
   2 Phosphatidylglycerol (dioctadecanoyl, n-C18:0) <-> cardiolipin (tetraoctadecanoyl, n-C18:0) + Glycerol  (cytoplasm)
   Genes: AYS48_RS01870

23. anteisopentadecanoyl-cardiolipin synthase, EC 2.7.8.-
   2 Phosphatidylglycerol (12-methyl-tetradecanoyl, anteiso-C15) <-> cardiolipin (12-methyl-tetradecanoyl, anteiso-C15) + Glycerol  (cytoplasm)
   Genes: AYS48_RS01870

24. anteisoheptadecanoyl-cardiolipin synthase, EC 2.7.8.-
   2 Phosphatidylglycerol (14-methyl-hexadecanoyl, anteiso-C17) <-> cardiolipin (14-methyl-hexadecanoyl, anteiso-C17) + Glycerol  (cytoplasm)
   Genes: AYS48_RS01870

25. isotetradecanoyl-cardiolipin synthase, EC 2.7.8.-
   2 Phosphatidylglycerol (12-methyltridecanoyl, iso-C14) <-> cardiolipin (12-methyl-tridecanoyl, iso-C14) + Glycerol  (cytoplasm)
   Genes: AYS48_RS01870

26. isopentadecanoyl-cardiolipin synthase, EC 2.7.8.-
   2 Phosphatidylglycerol (13-methyltetradecanoyl, iso-C15) <-> cardiolipin (13-methyl-tetradecanoyl, iso-C15) + Glycerol  (cytoplasm)
   Genes: AYS48_RS01870

27. isohexadecanoyl-cardiolipin synthase, EC 2.7.8.-
   2 Phosphatidylglycerol (14-methylpentadecanoyl, iso-C16) <-> cardiolipin (14-methyl-pentadecanoyl, iso-C16) + Glycerol  (cytoplasm)
   Genes: AYS48_RS01870

28. isoheptadecanoyl-cardiolipin synthase, EC 2.7.8.-
   2 Phosphatidylglycerol (15-methyl-hexadecanoyl, iso-C17) <-> cardiolipin (15-methyl-hexadecanoyl, iso-C17) + Glycerol  (cytoplasm)
   Genes: AYS48_RS01870

29. Glycerol Kinase, EC 2.7.1.30
   ATP + Glycerol -> ADP + Glycerol 3-phosphate + H+  (cytoplasm)

30. glycerol-3-phosphate acyltransferase (C12:0), EC 2.3.1.15
   Dodecanoyl-ACP (n-C12:0ACP) + Glycerol 3-phosphate -> 1-acyl-sn-glycerol 3-phosphate(2-) + acyl carrier protein  (cytoplasm)
   Genes: WP_001872470.1 or (AYS48_RS00390 and AYS48_RS01925)

31. 1-tetradecanoyl-sn-glycerol 3-phosphate O-acyltransferase (n-C12:0), EC 2.3.1.51
   1-acyl-sn-glycerol 3-phosphate(2-) + Dodecanoyl-ACP (n-C12:0ACP) -> acyl carrier protein + 1,2-didodecanoyl-sn-glycerol 3-phosphate  (cytoplasm)
   Genes: AYS48_RS07620 or WP_000841255.1

32. CDP-diacylglycerol synthetase (n-C12:0), EC 2.7.7.41
   CTP + H+ + 1,2-didodecanoyl-sn-glycerol 3-phosphate -> CDP-1,2-didodecanoylglycerol + Diphosphate  (cytoplasm)
   Genes: AYS48_RS01995 or WP_000656888.1

33. CDP-Diacylglycerol pyrophostatase (n-C12:0), EC 3.6.1.26
   CDP-1,2-didodecanoylglycerol + H2O -> CMP + 2 H+ + 1,2-didodecanoyl-sn-glycerol 3-phosphate  (cytoplasm)
   Genes: AYS48_RS05815

34. Phosphatidylglycerol synthase (n-C12:0), EC 2.7.8.5
   CDP-1,2-didodecanoylglycerol + Glycerol 3-phosphate -> CMP + H+ + Phosphatidylglycerophosphate (didodecanoyl, n-C12:0)  (cytoplasm)
   Genes: WP_000866197.1 or AYS48_RS03065

35. phosphatidylglycerol phosphate phosphatase (n-C14:0), EC 3.1.3.27
   H2O + Phosphatidylglycerophosphate (didodecanoyl, n-C12:0) -> Phosphatidylglycerol (didodecanoyl, n-C12:0) + phosphate  (cytoplasm)
   Genes: WP_000357306.1 or AYS48_RS05160

36. Phosphatidylserine syntase (n-C12:0), EC 2.7.8.8
   CDP-1,2-didodecanoylglycerol + L-serine -> CMP + H+ + phosphatidylserine (didodecanoyl, n-C12:0)  (cytoplasm)
   Genes: AYS48_RS02785 or WP_001122193.1

37. Phosphatidylserine decarboxylase (n-C12:0), EC 4.1.1.65
   H+ + phosphatidylserine (didodecanoyl, n-C12:0) -> CO2 + phosphatidylethanolamine (didodecanoyl, n-C12:0)  (cytoplasm)
   Genes: WP_000226150.1

38. glycerol-3-phosphate acyltransferase (C14:0), EC 2.3.1.15
   Glycerol 3-phosphate + Myristoyl-ACP (n-C14:0ACP) -> 1-tetradecanoyl-sn-glycerol 3-phosphate + acyl carrier protein  (cytoplasm)
   Genes: WP_001872470.1 or (AYS48_RS00390 and AYS48_RS01925)

39. 1-tetradecanoyl-sn-glycerol 3-phosphate O-acyltransferase (n-C14:0), EC 2.3.1.51
   1-tetradecanoyl-sn-glycerol 3-phosphate + Myristoyl-ACP (n-C14:0ACP) -> acyl carrier protein + 1,2-ditetradecanoyl-sn-glycerol 3-phosphate  (cytoplasm)
   Genes: AYS48_RS07620 or WP_000841255.1

40. glycerol-3-phosphate acyltransferase (C14:1), EC 2.3.1.15
   Glycerol 3-phosphate + cis-tetradec-7-enoyl-[acyl-carrier protein] (n-C14:1) -> 1-tetradec-7-enoyl-sn-glycerol 3-phosphate + acyl carrier protein  (cytoplasm)
   Genes: WP_001872470.1 or (AYS48_RS01925 and AYS48_RS00390)

41. 1-tetradec-7-enoyl-sn-glycerol 3-phosphate O-acyltransferase (n-C14:1), EC 2.3.1.51
   1-tetradec-7-enoyl-sn-glycerol 3-phosphate + cis-tetradec-7-enoyl-[acyl-carrier protein] (n-C14:1) -> acyl carrier protein + 1,2-ditetradec-7-enoyl-sn-glycerol 3-phosphate  (cytoplasm)
   Genes: AYS48_RS07620 or WP_000841255.1

42. CDP-diacylglycerol synthetase (n-C14:1), EC 2.7.7.41
   CTP + H+ + 1,2-ditetradec-7-enoyl-sn-glycerol 3-phosphate -> CDP-1,2-ditetradec-7-enoylglycerol + Diphosphate  (cytoplasm)
   Genes: AYS48_RS01995 or WP_000656888.1

43. CDP-Diacylglycerol pyrophostatase (n-C14:1), EC 3.6.1.26
   CDP-1,2-ditetradec-7-enoylglycerol + H2O -> CMP + 2 H+ + 1,2-ditetradec-7-enoyl-sn-glycerol 3-phosphate  (cytoplasm)
   Genes: AYS48_RS05815

44. Phosphatidylglycerol synthase (n-C14:1), EC 2.7.8.5
   CDP-1,2-ditetradec-7-enoylglycerol + Glycerol 3-phosphate -> CMP + H+ + Phosphatidylglycerophosphate (ditetradec-7-enoyl, n-C14:1)  (cytoplasm)
   Genes: AYS48_RS03065 or WP_000866197.1

45. phosphatidylglycerol phosphate phosphatase (n-C14:1), EC 3.1.3.27
   H2O + Phosphatidylglycerophosphate (ditetradec-7-enoyl, n-C14:1) -> Phosphatidylglycerol (ditetradec-7-enoyl, n-C14:1) + phosphate  (cytoplasm)
   Genes: WP_000357306.1 or AYS48_RS05160

46. Phosphatidylserine syntase (n-C14:1), EC 2.7.8.8
   CDP-1,2-ditetradec-7-enoylglycerol + L-serine -> CMP + H+ + phosphatidylserine (ditetradec-7-enoyl, n-C14:1)  (cytoplasm)
   Genes: AYS48_RS02785 or WP_001122193.1

47. Phosphatidylserine decarboxylase (n-C14:1), EC 4.1.1.65
   H+ + phosphatidylserine (ditetradec-7-enoyl, n-C14:1) -> CO2 + phosphatidylethanolamine (ditetradec-7-enoyl, n-C14:1)  (cytoplasm)
   Genes: WP_000226150.1

48. glycerol-3-phosphate acyltransferase (C16:0), EC 2.3.1.15
   Glycerol 3-phosphate + Palmitoyl-ACP (n-C16:0ACP) -> 1-hexadecanoyl-sn-glycerol 3-phosphate + acyl carrier protein  (cytoplasm)
   Genes: WP_001872470.1 or (AYS48_RS00390 and AYS48_RS01925)

49. palmitoyl-1-acylglycerol-3-phosphate O-acyltransferase, EC 2.3.1.51
   1-hexadecanoyl-sn-glycerol 3-phosphate + Palmitoyl-CoA (n-C16:0CoA) -> CoA + 1,2-dihexadecanoyl-sn-glycerol 3-phosphate  (cytoplasm)
   Genes: WP_000841255.1 or AYS48_RS07620

50. CDP-diacylglycerol synthetase (n-C16:0), EC 2.7.7.41
   CTP + H+ + 1,2-dihexadecanoyl-sn-glycerol 3-phosphate -> CDP-1,2-dihexadecanoylglycerol + Diphosphate  (cytoplasm)
   Genes: AYS48_RS01995 or WP_000656888.1

51. CDP-Diacylglycerol pyrophostatase (n-C16:0), EC 3.6.1.26
   CDP-1,2-dihexadecanoylglycerol + H2O -> CMP + 2 H+ + 1,2-dihexadecanoyl-sn-glycerol 3-phosphate  (cytoplasm)
   Genes: AYS48_RS05815

52. Phosphatidylglycerol synthase (n-C16:0), EC 2.7.8.5
   CDP-1,2-dihexadecanoylglycerol + Glycerol 3-phosphate -> CMP + H+ + Phosphatidylglycerophosphate (dihexadecanoyl, n-C16:0)  (cytoplasm)
   Genes: WP_000866197.1 or AYS48_RS03065

53. phosphatidylglycerol phosphate phosphatase (n-C16:0), EC 3.1.3.27
   H2O + Phosphatidylglycerophosphate (dihexadecanoyl, n-C16:0) -> Phosphatidylglycerol (dihexadecanoyl, n-C16:0) + phosphate  (cytoplasm)
   Genes: WP_000357306.1 or AYS48_RS05160

54. Phosphatidylserine syntase (n-C16:0), EC 2.7.8.8
   CDP-1,2-dihexadecanoylglycerol + L-serine -> CMP + H+ + phosphatidylserine (dihexadecanoyl, n-C16:0)  (cytoplasm)
   Genes: WP_001122193.1 or AYS48_RS02785

55. Phosphatidylserine decarboxylase (n-C16:0), EC 4.1.1.65
   H+ + phosphatidylserine (dihexadecanoyl, n-C16:0) -> CO2 + phosphatidylethanolamine (dihexadecanoyl, n-C16:0)  (cytoplasm)
   Genes: WP_000226150.1

56. 1-hexadecanoyl-sn-glycerol 3-phosphate O-acyltransferase (n-C16:0), EC 2.3.1.51
   1-hexadecanoyl-sn-glycerol 3-phosphate + Palmitoyl-ACP (n-C16:0ACP) -> acyl carrier protein + 1,2-dihexadecanoyl-sn-glycerol 3-phosphate  (cytoplasm)
   Genes: AYS48_RS07620 or WP_000841255.1

57. glycerol-3-phosphate acyltransferase (C16:1), EC 2.3.1.15
   Glycerol 3-phosphate + cis-hexadec-9-enoyl-[acyl-carrier protein] (n-C16:1) -> 1-hexadec-9-enoyl-sn-glycerol 3-phosphate + acyl carrier protein  (cytoplasm)
   Genes: WP_001872470.1 or (AYS48_RS01925 and AYS48_RS00390)

58. 1-hexadec-7-enoyl-sn-glycerol 3-phosphate O-acyltransferase (n-C16:1), EC 2.3.1.51
   1-hexadec-9-enoyl-sn-glycerol 3-phosphate + cis-hexadec-9-enoyl-[acyl-carrier protein] (n-C16:1) -> acyl carrier protein + 1,2-dihexadec-9-enoyl-sn-glycerol 3-phosphate  (cytoplasm)
   Genes: WP_000841255.1 or AYS48_RS07620

59. CDP-diacylglycerol synthetase (n-C16:1), EC 2.7.7.41
   CTP + H+ + 1,2-dihexadec-9-enoyl-sn-glycerol 3-phosphate -> CDP-1,2-dihexadec-9-enoylglycerol + Diphosphate  (cytoplasm)
   Genes: AYS48_RS01995 or WP_000656888.1

60. CDP-Diacylglycerol pyrophostatase (n-C16:1), EC 3.6.1.26
   CDP-1,2-dihexadec-9-enoylglycerol + H2O -> CMP + 2 H+ + 1,2-dihexadec-9-enoyl-sn-glycerol 3-phosphate  (cytoplasm)
   Genes: AYS48_RS05815

61. Phosphatidylglycerol synthase (n-C16:1), EC 2.7.8.5
   CDP-1,2-dihexadec-9-enoylglycerol + Glycerol 3-phosphate -> CMP + H+ + Phosphatidylglycerophosphate (dihexadec-9-enoyl, n-C16:1)  (cytoplasm)
   Genes: WP_000866197.1 or AYS48_RS03065

62. phosphatidylglycerol phosphate phosphatase (n-C16:1), EC 3.1.3.27
   H2O + Phosphatidylglycerophosphate (dihexadec-9-enoyl, n-C16:1) -> Phosphatidylglycerol (dihexadec-9-enoyl, n-C16:1) + phosphate  (cytoplasm)
   Genes: AYS48_RS05160 or WP_000357306.1

63. Phosphatidylserine syntase (n-C16:1), EC 2.7.8.8
   CDP-1,2-dihexadec-9-enoylglycerol + L-serine -> CMP + H+ + phosphatidylserine (dihexadec-9-enoyl, n-C16:1)  (cytoplasm)
   Genes: WP_001122193.1 or AYS48_RS02785

64. Phosphatidylserine decarboxylase (n-C16:1), EC 4.1.1.65
   H+ + phosphatidylserine (dihexadec-9-enoyl, n-C16:1) -> CO2 + phosphatidylethanolamine (dihexadec-9enoyl, n-C16:1)  (cytoplasm)
   Genes: WP_000226150.1

65. glycerol-3-phosphate acyltransferase (C18:0), EC 2.3.1.15
   Glycerol 3-phosphate + Octadecanoyl-ACP (n-C18:0ACP) -> 1-octadecanoyl-sn-glycerol 3-phosphate + acyl carrier protein  (cytoplasm)
   Genes: WP_001872470.1 or (AYS48_RS01925 and AYS48_RS00390)

66. stearoyl-1-acylglycerol-3-phosphate O-acyltransferase, EC 2.3.1.51
   1-octadecanoyl-sn-glycerol 3-phosphate + Stearoyl-CoA (n-C18:0CoA) -> CoA + 1,2-dioctadecanoyl-sn-glycerol 3-phosphate  (cytoplasm)
   Genes: WP_000841255.1 or AYS48_RS07620

67. CDP-diacylglycerol synthetase (n-C18:0), EC 2.7.7.41
   CTP + H+ + 1,2-dioctadecanoyl-sn-glycerol 3-phosphate -> CDP-1,2-dioctadecanoylglycerol + Diphosphate  (cytoplasm)
   Genes: WP_000656888.1 or AYS48_RS01995

68. CDP-Diacylglycerol pyrophostatase (n-C18:0), EC 3.6.1.26
   CDP-1,2-dioctadecanoylglycerol + H2O -> CMP + 2 H+ + 1,2-dioctadecanoyl-sn-glycerol 3-phosphate  (cytoplasm)
   Genes: AYS48_RS05815

69. Phosphatidylglycerol synthase (n-C18:0), EC 2.7.8.5
   CDP-1,2-dioctadecanoylglycerol + Glycerol 3-phosphate -> CMP + H+ + Phosphatidylglycerophosphate (dioctadecanoyl, n-C18:0)  (cytoplasm)
   Genes: WP_000866197.1 or AYS48_RS03065

70. phosphatidylglycerol phosphate phosphatase (n-C18:0), EC 3.1.3.27
   H2O + Phosphatidylglycerophosphate (dioctadecanoyl, n-C18:0) -> Phosphatidylglycerol (dioctadecanoyl, n-C18:0) + phosphate  (cytoplasm)
   Genes: AYS48_RS05160 or WP_000357306.1

71. Phosphatidylserine syntase (n-C18:0), EC 2.7.8.8
   CDP-1,2-dioctadecanoylglycerol + L-serine -> CMP + H+ + phosphatidylserine (dioctadecanoyl, n-C18:0)  (cytoplasm)
   Genes: AYS48_RS02785 or WP_001122193.1

72. Phosphatidylserine decarboxylase (n-C18:0), EC 4.1.1.65
   H+ + phosphatidylserine (dioctadecanoyl, n-C18:0) -> CO2 + phosphatidylethanolamine (dioctadecanoyl, n-C18:0)  (cytoplasm)
   Genes: WP_000226150.1

73. 1-octadecanoyl-sn-glycerol 3-phosphate O-acyltransferase (n-C18:0), EC 2.3.1.51
   1-octadecanoyl-sn-glycerol 3-phosphate + Octadecanoyl-ACP (n-C18:0ACP) -> acyl carrier protein + 1,2-dioctadecanoyl-sn-glycerol 3-phosphate  (cytoplasm)
   Genes: AYS48_RS07620 or WP_000841255.1

74. glycerol-3-phosphate acyltransferase (C18:1), EC 2.3.1.15
   Glycerol 3-phosphate + cis-octadec-11-enoyl-[acyl-carrier protein] (n-C18:1) -> 1-octadec-11-enoyl-sn-glycerol 3-phosphate + acyl carrier protein  (cytoplasm)
   Genes: WP_001872470.1 or (AYS48_RS00390 and AYS48_RS01925)

75. 1-octadec-7-enoyl-sn-glycerol 3-phosphate O-acyltransferase (n-C18:1), EC 2.3.1.51
   1-octadec-11-enoyl-sn-glycerol 3-phosphate + cis-octadec-11-enoyl-[acyl-carrier protein] (n-C18:1) -> acyl carrier protein + 1,2-dioctadec-11-enoyl-sn-glycerol 3-phosphate  (cytoplasm)
   Genes: WP_000841255.1 or AYS48_RS07620

76. CDP-diacylglycerol synthetase (n-C18:1), EC 2.7.7.41
   CTP + H+ + 1,2-dioctadec-11-enoyl-sn-glycerol 3-phosphate -> CDP-1,2-dioctadec-11-enoylglycerol + Diphosphate  (cytoplasm)
   Genes: AYS48_RS01995 or WP_000656888.1

77. CDP-Diacylglycerol pyrophostatase (n-C18:1), EC 3.6.1.26
   CDP-1,2-dioctadec-11-enoylglycerol + H2O -> CMP + 2 H+ + 1,2-dioctadec-11-enoyl-sn-glycerol 3-phosphate  (cytoplasm)
   Genes: AYS48_RS05815

78. Phosphatidylglycerol synthase (n-C18:1), EC 2.7.8.5
   CDP-1,2-dioctadec-11-enoylglycerol + Glycerol 3-phosphate -> CMP + H+ + Phosphatidylglycerophosphate (dioctadec-11-enoyl, n-C18:1)  (cytoplasm)
   Genes: WP_000866197.1 or AYS48_RS03065

79. phosphatidylglycerol phosphate phosphatase (n-C18:1), EC 3.1.3.27
   H2O + Phosphatidylglycerophosphate (dioctadec-11-enoyl, n-C18:1) -> Phosphatidylglycerol (dioctadec-11-enoyl, n-C18:1) + phosphate  (cytoplasm)
   Genes: AYS48_RS05160 or WP_000357306.1

80. Phosphatidylserine syntase (n-C18:1), EC 2.7.8.8
   CDP-1,2-dioctadec-11-enoylglycerol + L-serine -> CMP + H+ + phosphatidylserine (dioctadec-11-enoyl, n-C18:1)  (cytoplasm)
   Genes: WP_001122193.1 or AYS48_RS02785

81. Phosphatidylserine decarboxylase (n-C18:1), EC 4.1.1.65
   H+ + phosphatidylserine (dioctadec-11-enoyl, n-C18:1) -> CO2 + phosphatidylethanolamine (dioctadec-11-enoyl, n-C18:1)  (cytoplasm)
   Genes: WP_000226150.1

82. anteisopentadecanoyl-glycerol-3-phosphate O-acyltransferase, EC 2.3.1.15
   fa4coa,Anteiso-C15:0 CoA Anteisopentadecanoyl-CoA + Glycerol 3-phosphate + H+ -> 1-anteisopentadecanoyl-sn-glycerol 3-phosphate (12-methyl-tetradecanoyl, anteiso-C15) + CoA  (cytoplasm)
   Genes: WP_001872470.1 or (AYS48_RS00390 and AYS48_RS01925)

83. anteisopentadecanoyl-1-acylglycerol-3-phosphate O-acyltransferase, EC 2.3.1.51
   1-anteisopentadecanoyl-sn-glycerol 3-phosphate (12-methyl-tetradecanoyl, anteiso-C15) + fa4coa,Anteiso-C15:0 CoA Anteisopentadecanoyl-CoA -> CoA + H+ + 1,2-dianteisopentadecanoyl-sn-glycerol 3-phosphate (12-methyl-tetradecanoyl, anteiso-C15)  (cytoplasm)
   Genes: AYS48_RS07620 or WP_000841255.1

84. anteisopentadecanoyl-phosphatidate cytidylyltransferase, EC 2.7.7.41
   CTP + H+ + 1,2-dianteisopentadecanoyl-sn-glycerol 3-phosphate (12-methyl-tetradecanoyl, anteiso-C15) -> CDP-1,2-dianteisopentadecanoylglycerol (12-methyl-tetradecanoyl, anteiso-C15) + Diphosphate  (cytoplasm)
   Genes: WP_000656888.1 or AYS48_RS01995

85. anteisopentadecanoyl-CDPdiacylglycerolsn-glycerol-3-phosphate 3-phosphatidyltransferase, EC 2.7.8.5
   CDP-1,2-dianteisopentadecanoylglycerol (12-methyl-tetradecanoyl, anteiso-C15) + Glycerol 3-phosphate -> CMP + H+ + Phosphatidylglycerophosphate (12-methyl-tetradecanoyl, anteiso-C15)  (cytoplasm)
   Genes: AYS48_RS03065 or WP_000866197.1

86. anteisopentadecanoyl-Phosphatidylglycerophosphate phosphohydrolase, EC 3.1.3.27
   H2O + Phosphatidylglycerophosphate (12-methyl-tetradecanoyl, anteiso-C15) -> Phosphatidylglycerol (12-methyl-tetradecanoyl, anteiso-C15) + phosphate  (cytoplasm)
   Genes: AYS48_RS05160 or WP_000357306.1

87. anteisopentadecanoyl-CDPdiacylglycerol-serine O-phosphatidyltransferase, EC 2.7.8.8
   CDP-1,2-dianteisopentadecanoylglycerol (12-methyl-tetradecanoyl, anteiso-C15) + L-serine -> CMP + H+ + Phosphatidylserine (12-methyl-tetradecanoyl, anteiso-C15)  (cytoplasm)
   Genes: WP_001122193.1 or AYS48_RS02785

88. anteisopentadecanoyl-phosphatidylserine decarboxylase, EC 4.1.1.65
   H+ + Phosphatidylserine (12-methyl-tetradecanoyl, anteiso-C15) -> CO2 + Phosphatidylethanolamine (12-methyl-tetradecanoyl, anteiso-C15)  (cytoplasm)
   Genes: WP_000226150.1

89. anteisoheptadecanoyl-glycerol-3-phosphate O-acyltransferase, EC 2.3.1.15
   fa12coa,Anteiso-C17:0 CoA Anteisoheptadecanoyl-CoA + Glycerol 3-phosphate -> 1-anteisoheptadecanoyl-sn-glycerol 3-phosphate (14-methyl-hexadecanoyl, anteiso-C17) + CoA  (cytoplasm)
   Genes: WP_001872470.1 or (AYS48_RS00390 and AYS48_RS01925)

90. anteisoheptadecanoyl-1-acylglycerol-3-phosphate O-acyltransferase, EC 2.3.1.51
   1-anteisoheptadecanoyl-sn-glycerol 3-phosphate (14-methyl-hexadecanoyl, anteiso-C17) + fa12coa,Anteiso-C17:0 CoA Anteisoheptadecanoyl-CoA -> CoA + 1,2-dianteisoheptadecanoyl-sn-glycerol 3-phosphate (14-methyl-hexadecanoyl, anteiso-C17)  (cytoplasm)
   Genes: AYS48_RS07620 or WP_000841255.1

91. anteisoheptadecanoyl-phosphatidate cytidylyltransferase, EC 2.7.7.41
   CTP + H+ + 1,2-dianteisoheptadecanoyl-sn-glycerol 3-phosphate (14-methyl-hexadecanoyl, anteiso-C17) -> CDP-1,2-dianteisoheptadecanoylglycerol (14-methyl-hexadecanoyl, anteiso-C17) + Diphosphate  (cytoplasm)
   Genes: WP_000656888.1 or AYS48_RS01995

92. anteisoheptadecanoyl-CDPdiacylglycerolsn-glycerol-3-phosphate 3-phosphatidyltransferase, EC 2.7.8.5
   CDP-1,2-dianteisoheptadecanoylglycerol (14-methyl-hexadecanoyl, anteiso-C17) + Glycerol 3-phosphate -> CMP + H+ + Phosphatidylglycerophosphate (14-methyl-hexadecanoyl, anteiso-C17)  (cytoplasm)
   Genes: AYS48_RS03065 or WP_000866197.1

93. anteisoheptadecanoyl-Phosphatidylglycerophosphate phosphohydrolase, EC 3.1.3.27
   H2O + Phosphatidylglycerophosphate (14-methyl-hexadecanoyl, anteiso-C17) -> Phosphatidylglycerol (14-methyl-hexadecanoyl, anteiso-C17) + phosphate  (cytoplasm)
   Genes: AYS48_RS05160 or WP_000357306.1

94. anteisoheptadecanoyl-CDPdiacylglycerol-serine O-phosphatidyltransferase, EC 2.7.8.8
   CDP-1,2-dianteisoheptadecanoylglycerol (14-methyl-hexadecanoyl, anteiso-C17) + L-serine -> CMP + H+ + Phosphatidylserine (14-methyl-hexadecanoyl, anteiso-C17)  (cytoplasm)
   Genes: AYS48_RS02785 or WP_001122193.1

95. anteisoheptadecanoyl-phosphatidylserine decarboxylase, EC 4.1.1.65
   H+ + Phosphatidylserine (14-methyl-hexadecanoyl, anteiso-C17) -> CO2 + Phosphatidylethanolamine (14-methyl-hexadecanoyl, anteiso-C17)  (cytoplasm)
   Genes: WP_000226150.1

96. isotetradecanoyl-glycerol-3-phosphate O-acyltransferase, EC 2.3.1.15
   Glycerol 3-phosphate + H+ + fa1coa,Iso-C14:0 CoA Isotetradecanoyl-CoA -> 1-isotetradecanoyl-sn-glycerol 3-phosphate (12-methyl-tridecanoyl, iso-C14) + CoA  (cytoplasm)
   Genes: WP_001872470.1 or (AYS48_RS00390 and AYS48_RS01925)

97. isotetradecanoyl-1-acylglycerol-3-phosphate O-acyltransferase, EC 2.3.1.51
   1-isotetradecanoyl-sn-glycerol 3-phosphate (12-methyl-tridecanoyl, iso-C14) + fa1coa,Iso-C14:0 CoA Isotetradecanoyl-CoA -> CoA + H+ + 1,2-diisotetradecanoyl-sn-glycerol 3-phosphate (12-methyl-tridecanoyl, iso-C14)  (cytoplasm)
   Genes: WP_000841255.1 or AYS48_RS07620

98. isotetradecanoyl-phosphatidate cytidylyltransferase, EC 2.7.7.41
   CTP + H+ + 1,2-diisotetradecanoyl-sn-glycerol 3-phosphate (12-methyl-tridecanoyl, iso-C14) -> CDP-1,2-diisotetradecanoylglycerol (12-methyl-tridecanoyl, iso-C14) + Diphosphate  (cytoplasm)
   Genes: AYS48_RS01995 or WP_000656888.1

99. isotetradecanoyl-CDPdiacylglycerolsn-glycerol-3-phosphate 3-phosphatidyltransferase, EC 2.7.8.5
   CDP-1,2-diisotetradecanoylglycerol (12-methyl-tridecanoyl, iso-C14) + Glycerol 3-phosphate -> CMP + H+ + Phosphatidylglycerophosphate (12-methyltridecanoyl, iso-C14)  (cytoplasm)
   Genes: WP_000866197.1 or AYS48_RS03065

100. isotetradecanoyl-Phosphatidylglycerophosphate phosphohydrolase, EC 3.1.3.27
   H2O + Phosphatidylglycerophosphate (12-methyltridecanoyl, iso-C14) -> Phosphatidylglycerol (12-methyltridecanoyl, iso-C14) + phosphate  (cytoplasm)
   Genes: WP_000357306.1 or AYS48_RS05160

101. isotetradecanoyl-CDPdiacylglycerol-serine O-phosphatidyltransferase, EC 2.7.8.8
   CDP-1,2-diisotetradecanoylglycerol (12-methyl-tridecanoyl, iso-C14) + L-serine -> CMP + H+ + Phosphatidylserine (12-methyl-tridecanoyl, iso-C14)  (cytoplasm)
   Genes: AYS48_RS02785 or WP_001122193.1

102. isotetradecanoyl-phosphatidylserine decarboxylase, EC 4.1.1.65
   H+ + Phosphatidylserine (12-methyl-tridecanoyl, iso-C14) -> CO2 + Phosphatidylethanolamine (12-methyl-tridecanoyl, iso-C14)  (cytoplasm)
   Genes: WP_000226150.1

103. isopentadecanoyl-glycerol-3-phosphate O-acyltransferase, EC 2.3.1.15
   Glycerol 3-phosphate + H+ + fa3coa,Iso-C15:0 CoA Isopentadecanoyl-CoA -> 1-isopentadecanoyl-sn-glycerol 3-phosphate (13-methyl-tetradecanoyl, iso-C15) + CoA  (cytoplasm)
   Genes: WP_001872470.1 or (AYS48_RS00390 and AYS48_RS01925)

104. isopentadecanoyl-1-acylglycerol-3-phosphate O-acyltransferase, EC 2.3.1.51
   1-isopentadecanoyl-sn-glycerol 3-phosphate (13-methyl-tetradecanoyl, iso-C15) + fa3coa,Iso-C15:0 CoA Isopentadecanoyl-CoA -> CoA + H+ + 1,2-diisopentadecanoyl-sn-glycerol 3-phosphate (13-methyl-tetradecanoyl, iso-C15)  (cytoplasm)
   Genes: WP_000841255.1 or AYS48_RS07620

105. isopentadecanoyl-phosphatidate cytidylyltransferase, EC 2.7.7.41
   CTP + H+ + 1,2-diisopentadecanoyl-sn-glycerol 3-phosphate (13-methyl-tetradecanoyl, iso-C15) -> CDP-1,2-diisopentadecanoylglycerol (13-methyl-tetradecanoyl, iso-C15) + Diphosphate  (cytoplasm)
   Genes: AYS48_RS01995 or WP_000656888.1

106. isopentadecanoyl-CDPdiacylglycerolsn-glycerol-3-phosphate 3-phosphatidyltransferase, EC 2.7.8.5
   CDP-1,2-diisopentadecanoylglycerol (13-methyl-tetradecanoyl, iso-C15) + Glycerol 3-phosphate -> CMP + H+ + Phosphatidylglycerophosphate (13-methyltetradecanoyl, iso-C15)  (cytoplasm)
   Genes: WP_000866197.1 or AYS48_RS03065

107. isopentadecanoyl-Phosphatidylglycerophosphate phosphohydrolase, EC 3.1.3.27
   H2O + Phosphatidylglycerophosphate (13-methyltetradecanoyl, iso-C15) -> Phosphatidylglycerol (13-methyltetradecanoyl, iso-C15) + phosphate  (cytoplasm)
   Genes: WP_000357306.1 or AYS48_RS05160

108. isopentadecanoyl-CDPdiacylglycerol-serine O-phosphatidyltransferase, EC 2.7.8.8
   CDP-1,2-diisopentadecanoylglycerol (13-methyl-tetradecanoyl, iso-C15) + L-serine -> CMP + H+ + Phosphatidylserine (13-methyl-tetradecanoyl, iso-C15)  (cytoplasm)
   Genes: WP_001122193.1 or AYS48_RS02785

109. isopentadecanoyl-phosphatidylserine decarboxylase, EC 4.1.1.65
   H+ + Phosphatidylserine (13-methyl-tetradecanoyl, iso-C15) -> CO2 + Phosphatidylethanolamine (13-methyl-tetradecanoyl, iso-C15)  (cytoplasm)
   Genes: WP_000226150.1

110. isohexadecanoyl-glycerol-3-phosphate O-acyltransferase, EC 2.3.1.15
   Glycerol 3-phosphate + H+ + fa6coa,Iso-C16:0 CoA Isohexadecanoyl-CoA -> 1-isohexadecanoyl-sn-glycerol 3-phosphate (14-methyl-pentadecanoyl, iso-C16) + CoA  (cytoplasm)
   Genes: WP_001872470.1 or (AYS48_RS00390 and AYS48_RS01925)

111. isohexadecanoyl-1-acylglycerol-3-phosphate O-acyltransferase, EC 2.3.1.51
   1-isohexadecanoyl-sn-glycerol 3-phosphate (14-methyl-pentadecanoyl, iso-C16) + fa6coa,Iso-C16:0 CoA Isohexadecanoyl-CoA -> CoA + H+ + 1,2-diisohexadecanoyl-sn-glycerol 3-phosphate (14-methyl-pentadecanoyl, iso-C16)  (cytoplasm)
   Genes: WP_000841255.1 or AYS48_RS07620

112. isohexadecanoyl-phosphatidate cytidylyltransferase, EC 2.7.7.41
   CTP + H+ + 1,2-diisohexadecanoyl-sn-glycerol 3-phosphate (14-methyl-pentadecanoyl, iso-C16) -> CDP-1,2-diisohexadecanoylglycerol (14-methyl-pentadecanoyl, iso-C16) + Diphosphate  (cytoplasm)
   Genes: AYS48_RS01995 or WP_000656888.1

113. isohexadecanoyl-CDPdiacylglycerolsn-glycerol-3-phosphate 3-phosphatidyltransferase, EC 2.7.8.5
   CDP-1,2-diisohexadecanoylglycerol (14-methyl-pentadecanoyl, iso-C16) + Glycerol 3-phosphate -> CMP + H+ + Phosphatidylglycerophosphate (14-methylpentadecanoyl, iso-C16)  (cytoplasm)
   Genes: WP_000866197.1 or AYS48_RS03065

114. isohexadecanoyl-Phosphatidylglycerophosphate phosphohydrolase, EC 3.1.3.27
   H2O + Phosphatidylglycerophosphate (14-methylpentadecanoyl, iso-C16) -> Phosphatidylglycerol (14-methylpentadecanoyl, iso-C16) + phosphate  (cytoplasm)
   Genes: AYS48_RS05160 or WP_000357306.1

115. isohexadecanoyl-CDPdiacylglycerol-serine O-phosphatidyltransferase, EC 2.7.8.8
   CDP-1,2-diisohexadecanoylglycerol (14-methyl-pentadecanoyl, iso-C16) + L-serine -> CMP + H+ + Phosphatidylserine (14-methyl-pentadecanoyl, iso-C16)  (cytoplasm)
   Genes: WP_001122193.1 or AYS48_RS02785

116. isohexadecanoyl-phosphatidylserine decarboxylase, EC 4.1.1.65
   H+ + Phosphatidylserine (14-methyl-pentadecanoyl, iso-C16) -> CO2 + Phosphatidylethanolamine (14-methyl-pentadecanoyl, iso-C16)  (cytoplasm)
   Genes: WP_000226150.1

117. isoheptadecanoyl-glycerol-3-phosphate O-acyltransferase, EC 2.3.1.15
   Glycerol 3-phosphate + fa11coa, Iso-C17:0 CoA Isoheptadecanoyl-CoA -> 1-isoheptadecanoyl-sn-glycerol 3-phosphate (15-methyl-hexadecanoyl, iso-C17) + CoA  (cytoplasm)
   Genes: WP_001872470.1 or (AYS48_RS00390 and AYS48_RS01925)

118. isoheptadecanoyl-1-acylglycerol-3-phosphate O-acyltransferase, EC 2.3.1.51
   1-isoheptadecanoyl-sn-glycerol 3-phosphate (15-methyl-hexadecanoyl, iso-C17) + fa11coa, Iso-C17:0 CoA Isoheptadecanoyl-CoA -> CoA + 1,2-diisoheptadecanoyl-sn-glycerol 3-phosphate (15-methyl-hexadecanoyl, iso-C17)  (cytoplasm)
   Genes: AYS48_RS07620 or WP_000841255.1

119. isoheptadecanoyl-phosphatidate cytidylyltransferase, EC 2.7.7.41
   CTP + H+ + 1,2-diisoheptadecanoyl-sn-glycerol 3-phosphate (15-methyl-hexadecanoyl, iso-C17) -> CDP-1,2-diisoheptadecanoylglycerol (15-methyl-hexadecanoyl, iso-C17) + Diphosphate  (cytoplasm)
   Genes: WP_000656888.1 or AYS48_RS01995

120. isoheptadecanoyl-CDPdiacylglycerolsn-glycerol-3-phosphate 3-phosphatidyltransferase, EC 2.7.8.5
   CDP-1,2-diisoheptadecanoylglycerol (15-methyl-hexadecanoyl, iso-C17) + Glycerol 3-phosphate -> CMP + H+ + Phosphatidylglycerophosphate (15-methyl-hexadecanoyl, iso-C17)  (cytoplasm)
   Genes: AYS48_RS03065 or WP_000866197.1

121. isoheptadecanoyl-Phosphatidylglycerophosphate phosphohydrolase, EC 3.1.3.27
   H2O + Phosphatidylglycerophosphate (15-methyl-hexadecanoyl, iso-C17) -> Phosphatidylglycerol (15-methyl-hexadecanoyl, iso-C17) + phosphate  (cytoplasm)
   Genes: WP_000357306.1 or AYS48_RS05160

122. isoheptadecanoyl-CDPdiacylglycerol-serine O-phosphatidyltransferase, EC 2.7.8.8
   CDP-1,2-diisoheptadecanoylglycerol (15-methyl-hexadecanoyl, iso-C17) + L-serine -> CMP + H+ + Phosphatidylserine (15-methyl-hexadecanoyl, iso-C17)  (cytoplasm)
   Genes: AYS48_RS02785 or WP_001122193.1

123. isoheptadecanoyl-phosphatidylserine decarboxylase, EC 4.1.1.65
   H+ + Phosphatidylserine (15-methyl-hexadecanoyl, iso-C17) -> CO2 + Phosphatidylethanolamine (15-methyl-hexadecanoyl, iso-C17)  (cytoplasm)
   Genes: WP_000226150.1

124. Glycerol-3-Phosphate Dehydrogenase (NAD), EC 1.1.1.94
   Glycerol 3-phosphate + NAD+ <-> Dihydroxyacetone phosphate + H+ + NADH  (cytoplasm)
   Genes: AYS48_RS06270 or AYS48_RS06270

125. glycerol-3-phosphate dehydrogenase (NADP), EC 1.1.1.94
   Glycerol 3-phosphate + NADP+ -> Dihydroxyacetone phosphate + H+ + NADPH  (cytoplasm)
   Genes: AYS48_RS06270 or AYS48_RS06270

126. Phosphatidylserine syntase (n-C14:0), EC 2.7.8.8
   CDP-1,2-ditetradecanoylglycerol + L-serine -> CMP + H+ + phosphatidylserine (ditetradecanoyl, n-C14:0)  (cytoplasm)
   Genes: WP_001122193.1 or AYS48_RS02785

127. Phosphatidylserine decarboxylase (n-C14:0), EC 4.1.1.65
   H+ + phosphatidylserine (ditetradecanoyl, n-C14:0) -> CO2 + phosphatidylethanolamine (ditetradecanoyl, n-C14:0)  (cytoplasm)
   Genes: WP_000226150.1

128. N-Acyl-L-amino-acid amidohydrolase
   N-Acyl-L-amino acid + H2O <-> R total + H+ + L-2-Amino acid  (cytoplasm)
   Genes: WP_000992384.1

129. 6-carboxyhexanoate-CoA ligase, EC 6.2.1.14
   ATP + CoA + Pimelate -> AMP + Pimeloyl-CoA + Diphosphate  (cytoplasm)

130. Choline dehydrogenase (NADP)
   Choline + NADP+ <-> betaine aldehyde + H+ + NADPH  (cytoplasm)
   Genes: WP_025446242.1 or AYS48_RS03200 or AYS48_RS00555

131. diacylglycerol kinase (n-C12:0), EC 2.7.1.107
   1,2-Diacyl-sn-glycerol (didodecanoyl, n-C12:0) + ATP -> ADP + H+ + 1,2-didodecanoyl-sn-glycerol 3-phosphate  (cytoplasm)
   Genes: AYS48_RS04985 or WP_001279203.1

132. diacylglycerol kinase (n-C14:0), EC 2.7.1.107
   1,2-Diacyl-sn-glycerol (ditetradecanoyl, n-C14:0) + ATP -> ADP + H+ + 1,2-ditetradecanoyl-sn-glycerol 3-phosphate  (cytoplasm)
   Genes: WP_001279203.1 or AYS48_RS04985

133. diacylglycerol kinase (n-C14:1), EC 2.7.1.107
   1,2-Diacyl-sn-glycerol (ditetradec-7-enoyl, n-C14:1) + ATP -> ADP + H+ + 1,2-ditetradec-7-enoyl-sn-glycerol 3-phosphate  (cytoplasm)
   Genes: AYS48_RS04985 or WP_001279203.1

134. diacylglycerol kinase (n-C16:0), EC 2.7.1.107
   1,2-Diacyl-sn-glycerol (dihexadecanoyl, n-C16:0) + ATP -> ADP + H+ + 1,2-dihexadecanoyl-sn-glycerol 3-phosphate  (cytoplasm)
   Genes: AYS48_RS04985 or WP_001279203.1

135. diacylglycerol kinase (n-C16:1), EC 2.7.1.107
   1,2-Diacyl-sn-glycerol (dihexadec-9-enoyl, n-C16:1) + ATP -> ADP + H+ + 1,2-dihexadec-9-enoyl-sn-glycerol 3-phosphate  (cytoplasm)
   Genes: WP_001279203.1 or AYS48_RS04985

136. diacylglycerol kinase (n-C18:0), EC 2.7.1.107
   1,2-Diacyl-sn-glycerol (dioctadecanoyl, n-C18:0) + ATP -> ADP + H+ + 1,2-dioctadecanoyl-sn-glycerol 3-phosphate  (cytoplasm)
   Genes: AYS48_RS04985 or WP_001279203.1

137. diacylglycerol kinase (n-C18:1), EC 2.7.1.107
   1,2-Diacyl-sn-glycerol (dioctadec-11-enoyl, n-C18:1) + ATP -> ADP + H+ + 1,2-dioctadec-11-enoyl-sn-glycerol 3-phosphate  (cytoplasm)
   Genes: AYS48_RS04985 or WP_001279203.1

138. Ethanolamine-Phosphate Cytidylyltransferase, EC 2.7.7.14
   (2-Aminoethyl)phosphonate + CTP + H+ -> CMP-2-aminoethylphosphonate + Diphosphate  (cytoplasm)
   Genes: AYS48_RS07565

139. Phosphatidylcholine:Sterol O-Acyltransferase, EC 2.3.1.43
   cholesterol + Phosphatidylcholine -> lysophosphatidylcholine + cholesterol ester  (cytoplasm)
   Genes: WP_000491906.1 or AYS48_RS04485

140. Lysolecithin 2,3-acylmutase
   2-Acyl-Sn-Glycero-3-Phosphocholine <-> lysophosphatidylcholine  (cytoplasm)
   Genes: WP_000688410.1 or AYS48_RS01300 or AYS48_RS07255

141. anteisoheptadecanoyl-Diacylglycerol kinase, EC 2.7.1.107
   1,2-Dianteisoheptadecanoyl-sn-glycerol + ATP -> ADP + H+ + 1,2-dianteisoheptadecanoyl-sn-glycerol 3-phosphate (14-methyl-hexadecanoyl, anteiso-C17)  (cytoplasm)
   Genes: WP_001279203.1 or AYS48_RS04985

142. anteisopentadecanoyl-Diacylglycerol kinase, EC 2.7.1.107
   1,2-Dianteisopentadecanoyl-sn-glycerol + ATP -> ADP + H+ + 1,2-dianteisopentadecanoyl-sn-glycerol 3-phosphate (12-methyl-tetradecanoyl, anteiso-C15)  (cytoplasm)
   Genes: AYS48_RS04985 or WP_001279203.1

143. isoheptadecanoyl-Diacylglycerol kinase, EC 2.7.1.107
   1,2-Diisoheptadecanoyl-sn-glycerol + ATP -> ADP + H+ + 1,2-diisoheptadecanoyl-sn-glycerol 3-phosphate (15-methyl-hexadecanoyl, iso-C17)  (cytoplasm)
   Genes: AYS48_RS04985 or WP_001279203.1

144. isohexadecanoyl-Diacylglycerol kinase, EC 2.7.1.107
   1,2-Diisohexadecanoyl-sn-glycerol + ATP -> ADP + H+ + 1,2-diisohexadecanoyl-sn-glycerol 3-phosphate (14-methyl-pentadecanoyl, iso-C16)  (cytoplasm)
   Genes: WP_001279203.1 or AYS48_RS04985

145. isopentadecanoyl-Diacylglycerol kinase, EC 2.7.1.107
   1,2-Diisopentadecanoyl-sn-glycerol + ATP -> ADP + H+ + 1,2-diisopentadecanoyl-sn-glycerol 3-phosphate (13-methyl-tetradecanoyl, iso-C15)  (cytoplasm)
   Genes: AYS48_RS04985 or WP_001279203.1

146. isotetradecanoyl-Diacylglycerol kinase, EC 2.7.1.107
   1,2-Diisotetradecanoyl-sn-glycerol + ATP -> ADP + H+ + 1,2-diisotetradecanoyl-sn-glycerol 3-phosphate (12-methyl-tridecanoyl, iso-C14)  (cytoplasm)
   Genes: WP_001279203.1 or AYS48_RS04985

147. CTP:N-methylethanolamine-phosphate cytidylyltransferase
   N-methylethanolaminium phosphate(1-) + CTP + H+ <-> CDP-N-methylethanolamine + Diphosphate  (cytoplasm)
   Genes: AYS48_RS03050

148. Phosphoethanolamine Cytidyltransferase, EC 2.7.7.14
   CTP + O-phosphonatoethanaminium(1-) + H+ -> CDP-ethanolamine(1-) + Diphosphate  (cytoplasm)
   Genes: AYS48_RS07565

149. Alkyl Acylglycerol Phosphoethanolamine Transferase
   1-alkyl 2-acylglycerol + CDP-ethanolamine(1-) + H+ -> 1-alkyl 2-acylglycerol 3-phosphoethanolamine + CMP + H2O  (cytoplasm)
   Genes: AYS48_RS03665 or WP_000967088.1